One subsystem of Path2Models BMID000000140645, a genome-scale metabolic model of Bacillus pumilus (strain SAFR-032): 93 reactions and 113 genes.
The model assigns no subsystems; reactions are grouped by the KEGG pathway of their KEGG reaction, so a group may be only a fragment of its pathway. Arrows are two-way because the pipeline did not curate directions.

- pyruvate + ATP <=> H(+) + ADP + phosphoenolpyruvate in the intracellular. ATP:pyruvate 2-O-phosphotransferase (EC 2.7.1.40), encoded by pyk or ndk or BPUM_RS15675 or MetaCyc_GH6N_2619_MONOMER.
- H(+) + pyruvate + GTP <=> H(+) + GDP(2-) + phosphoenolpyruvate in the intracellular. GTP:pyruvate 2-O-phosphotransferase (EC 2.7.1.40), encoded by pyk or ndk.
- thioredoxin + GDP(2-) <=> thioredoxin disulfide + H2O + dGDP in the intracellular. 2'-Deoxyguanosine 5'-diphosphate:oxidized-thioredoxin 2'-oxidoreductase (EC 1.17.4.1), encoded by nrdE or nrdF.
- dGDP + ADP <=> ATP + dGMP(2-) in the intracellular. ATP:dGMP phosphotransferase (EC 2.7.4.12, 2.7.4.8), encoded by gmk.
- H(+) + dGMP(2-) + ADP <=> ATP + 2'-deoxyguanosine in the intracellular. ATP:deoxyguanosine 5'-phosphotransferase (EC 2.7.1.113, 2.7.1.74), encoded by BPUM_RS00115 or BPUM_RS00110 or MetaCyc_GH6N_544_MONOMER.
- guanine + 2-deoxy-alpha-D-ribose 1-phosphate(2-) <=> 2'-deoxyguanosine + phosphate in the intracellular. Deoxyguanosine:orthophosphate ribosyltransferase (EC 2.4.2.1, 2.4.2.4), encoded by deoD or BPUM_RS10420 or MetaCyc_GH6N_1940_MONOMER or MetaCyc_GH6N_2137_MONOMER.
- H2O + dGMP(2-) <=> 2'-deoxyguanosine + phosphate in the intracellular. 2'-Deoxyguanosine 5'-monophosphate phosphohydrolase (EC 3.1.3.2, 3.1.3.31, 3.1.3.5, 3.1.3.6, 3.6.1.11), encoded by BPUM_RS00110.
- H2O + dGTP(3-) <=> H(+) + diphosphate(3-) + dGMP(2-) in the intracellular. 2'-Deoxyguanosine 5'-triphosphate diphosphohydrolase (EC 3.5.4.25, 3.6.1.-, 3.6.1.19, 3.6.1.23, 3.6.1.55, 3.6.1.56), encoded by BPUM_RS12395.
- H2O + L-glutamine zwitterion + 5-phosphoribosyl diphosphate <=> diphosphate(3-) + 5-phosphonato-D-ribosylaminium(1-) + L-glutamate in the intracellular. 5-phosphoribosylamine:diphosphate phospho-alpha-D-ribosyltransferase (glutamate-amidating) (EC 2.4.2.14), encoded by purF or MetaCyc_GH6N_641_MONOMER.
- H2O + 5'-xanthylate(2-) + ATP + L-glutamine zwitterion <=> 2 H(+) + diphosphate(3-) + GMP(3-) + AMP + L-glutamate in the intracellular. Xanthosine-5'-phosphate:L-glutamine amido-ligase (AMP-forming) (EC 6.3.4.1, 6.3.5.2), encoded by guaA or MetaCyc_GH6N_539_MONOMER or MetaCyc_GH6N_586_MONOMER.
- H2O + ATP + L-glutamine zwitterion + N(2)-formyl-N(1)-(5-phospho-D-ribosyl)glycinamide(2-) <=> H(+) + 2-(Formamido)-N1-(5-prime-phosphoribosyl)acetamidine + ADP + L-glutamate + phosphate in the intracellular. 5'-Phosphoribosylformylglycinamide:L-glutamine amido-ligase (ADP-forming) (EC 6.3.5.3), encoded by purS or purQ or purL or MetaCyc_GH6N_638_MONOMER or MetaCyc_GH6N_639_MONOMER or MetaCyc_GH6N_640_MONOMER.
- H(+) + ATP + 2-(Formamido)-N1-(5-prime-phosphoribosyl)acetamidine <=> H(+) + 5-amino-1-(5-phosphonato-D-ribosyl)imidazol-3-ium + ADP + phosphate in the intracellular. 2-(Formamido)-N1-(5-phosphoribosyl)acetamidine cyclo-ligase (ADP-forming) (EC 6.3.3.1), encoded by purM or MetaCyc_GH6N_642_MONOMER.
- 2 H(+) + 5-carboxylatoamino-1-(5-O-phosphonato-D-ribosyl)imidazole(3-) + ADP + phosphate <=> ATP + 5-amino-1-(5-phosphonato-D-ribosyl)imidazol-3-ium + bicarbonate in the intracellular. 5-amino-1-(5-phospho-D-ribosyl)imidazole:carbon-dioxide ligase (ADP-forming) (EC 6.3.4.18), encoded by purK or MetaCyc_GH6N_635_MONOMER.
- 2 H(+) + 5-amino-1-(5-phosphonato-D-ribosyl)imidazole-4-carboxylate <=> CO(2) + 5-amino-1-(5-phosphonato-D-ribosyl)imidazol-3-ium in the intracellular. 1-(5-phospho-D-ribosyl)-5-amino-4-imidazolecarboxylate carboxy-lyase (EC 4.1.1.21), encoded by MetaCyc_GH6N_634_MONOMER or MetaCyc_GH6N_635_MONOMER.
- 2 H(+) + carbamoyl phosphate(2-) + ADP <=> CO(2) + NH4(+) + ATP in the intracellular. ATP:carbamate phosphotransferase (EC 2.7.2.2), no gene assigned.
- H(+) + CO(2) + 4-aminoimidazole <=> H(+) + 5-Amino-4-imidazole carboxylate in the intracellular. R04732 (EC 4.1.1.-), no gene assigned.
- H(+) + H(+) + H2O + 4-ureido-5-imidazole carboxylate <=> CO(2) + NH4(+) + 5-Amino-4-imidazole carboxylate in the intracellular. R04857 (EC 3.5.3.-), no gene assigned.
- H(+) + adenine + H2O <=> NH4(+) + hypoxanthine in the intracellular. Adenine aminohydrolase (EC 3.5.4.2), encoded by BPUM_RS03225 or ade or MetaCyc_GH6N_655_MONOMER or MetaCyc_GH6N_1403_MONOMER.
- hypoxanthine + 2-deoxy-alpha-D-ribose 1-phosphate(2-) <=> phosphate + 2'-deoxyinosine in the intracellular. Deoxyinosine:orthophosphate ribosyltransferase (EC 2.4.2.1, 2.4.2.4), encoded by deoD or BPUM_RS10420 or MetaCyc_GH6N_1940_MONOMER or MetaCyc_GH6N_2137_MONOMER.
- H(+) + H2O + 2'-deoxyadenosine <=> NH4(+) + 2'-deoxyinosine in the intracellular. Deoxyadenosine aminohydrolase (EC 3.5.4.17, 3.5.4.4), no gene assigned.
- 2 H(+) + diphosphate(3-) + GMP(3-) + AMP <=> NH4(+) + 5'-xanthylate(2-) + ATP in the intracellular. Xanthosine-5'-phosphate:ammonia ligase (AMP-forming) (EC 6.3.4.1, 6.3.5.2), encoded by guaA or MetaCyc_GH6N_586_MONOMER.
- H(+) + H2O + guanine <=> NH4(+) + 9H-xanthine in the intracellular. Guanine aminohydrolase (EC 3.5.4.3), encoded by guaD or MetaCyc_GH6N_1269_MONOMER.
- H(+) + H2O + adenosine <=> NH4(+) + inosine in the intracellular. Adenosine aminohydrolase (EC 3.5.4.4), no gene assigned.
- hypoxanthine + alpha-D-ribose 1-phosphate(2-) <=> inosine + phosphate in the intracellular. inosine:phosphate alpha-D-ribosyltransferase (EC 2.4.2.1, 2.4.2.15, 2.4.2.44), encoded by deoD or BPUM_RS10420 or MetaCyc_GH6N_1940_MONOMER or MetaCyc_GH6N_2137_MONOMER.
- H2O + inosine <=> hypoxanthine + beta-D-ribose in the intracellular. Inosine ribohydrolase (EC 3.2.2.1, 3.2.2.2, 3.2.2.8), encoded by BPUM_RS03385 or BPUM_RS17845.
- H2O + adenosine <=> adenine + beta-D-ribose in the intracellular. Adenosine ribohydrolase (EC 3.2.2.1, 3.2.2.7, 3.2.2.8), encoded by BPUM_RS03385 or BPUM_RS17845 or deoD or BPUM_RS10420.
- H2O + guanosine <=> guanine + beta-D-ribose in the intracellular. Guanosine ribohydrolase (EC 3.2.2.1, 3.2.2.2, 3.2.2.8), encoded by BPUM_RS03385 or BPUM_RS17845.
- H2O + xanthosine <=> 9H-xanthine + beta-D-ribose in the intracellular. Xanthosine ribohydrolase (EC 3.2.2.1), encoded by BPUM_RS03385 or BPUM_RS17845.
- 9H-xanthine + alpha-D-ribose 1-phosphate(2-) <=> xanthosine + phosphate in the intracellular. Xanthosine:orthophosphate ribosyltransferase (EC 2.4.2.-, 2.4.2.1), encoded by deoD or BPUM_RS10420 or MetaCyc_GH6N_1940_MONOMER or MetaCyc_GH6N_2137_MONOMER.
- H2O + 5'-xanthylate(2-) <=> xanthosine + phosphate in the intracellular. Xanthosine 5'-phosphate phosphohydrolase (EC 3.1.3.5), encoded by MetaCyc_GH6N_2982_MONOMER.
- 9H-xanthine + 5-phosphoribosyl diphosphate <=> diphosphate(3-) + 5'-xanthylate(2-) in the intracellular. XMP:pyrophosphate phosphoribosyltransferase (EC 2.4.2.22, 2.4.2.8), encoded by hpt or xpt or MetaCyc_GH6N_2000_MONOMER.
- ATP + A 3'-phosphopolynucleotide <=> diphosphate(3-) + A 3'-phosphopolynucleotide in the intracellular. ATP:polynucleotide adenylyltransferase (EC 2.7.7.19, 2.7.7.48, 2.7.7.6), encoded by rpoB or rpoC or BPUM_RS00815 or rpoZ or rpoE.
- A 3'-phosphopolynucleotide + phosphate <=> A 3'-phosphopolynucleotide + ADP in the intracellular. polyribonucleotide:phosphate adenylyltransferase (EC 2.7.7.8), encoded by pnp.
- A 3'-phosphopolynucleotide + phosphate <=> GDP(2-) + A 3'-phosphopolynucleotide in the intracellular. polyribonucleotide:phosphate guanylyltransferase (EC 2.7.7.8), encoded by pnp.
- A 3'-phosphopolynucleotide + GTP <=> diphosphate(3-) + A 3'-phosphopolynucleotide in the intracellular. GTP:RNA guanylyltransferase (DNA-directed) (EC 2.7.7.48, 2.7.7.6), encoded by rpoB or rpoC or BPUM_RS00815 or rpoZ or rpoE.
- diphosphate(3-) + DNA <=> dATP + DNA in the intracellular. Deoxyadenosine 5'-triphosphate:DNA deoxynucleotidyltransferase (DNA-directed) (EC 2.7.7.7), encoded by dnaN or holB or dnaX or BPUM_RS07850 or holA or polA or dnaE.
- ATP + dADP <=> dATP + ADP in the intracellular. ATP:dADP phosphotransferase (EC 2.7.4.6), encoded by ndk or pyk or MetaCyc_GH6N_2061_MONOMER.
- pyruvate + dATP <=> H(+) + dADP + phosphoenolpyruvate in the intracellular. dATP:pyruvate 2-O-phosphotransferase (EC 2.7.1.40), encoded by pyk or ndk.
- thioredoxin + ADP <=> thioredoxin disulfide + H2O + dADP in the intracellular. 2'-Deoxyadenosine 5'-diphosphate:oxidized-thioredoxin 2'-oxidoreductase (EC 1.17.4.1), encoded by nrdE or nrdF or MetaCyc_GH6N_1684_MONOMER or MetaCyc_GH6N_1685_MONOMER.
- dADP + ADP <=> ATP + dAMP in the intracellular. ATP:dAMP phosphotransferase (EC 2.7.4.11, 2.7.4.3), encoded by BPUM_RS00780.
- H(+) + dAMP + ADP <=> ATP + 2'-deoxyadenosine in the intracellular. ATP:deoxyadenosine 5'-phosphotransferase (EC 2.7.1.74, 2.7.1.76), encoded by BPUM_RS00110.
- adenine + 2-deoxy-alpha-D-ribose 1-phosphate(2-) <=> 2'-deoxyadenosine + phosphate in the intracellular. Deoxyadenosine:orthophosphate ribosyltransferase (EC 2.4.2.1, 2.4.2.4), encoded by deoD or BPUM_RS10420.
- H2O + dAMP <=> 2'-deoxyadenosine + phosphate in the intracellular. 2'-Deoxyadenosine 5'-monophosphate phosphohydrolase (EC 3.1.3.5), encoded by BPUM_RS00110.
- pyruvate + dGTP(3-) <=> H(+) + dGDP + phosphoenolpyruvate in the intracellular. dGTP:pyruvate 2-O-phosphotransferase (EC 2.7.1.40), encoded by pyk or ndk.
- H(+) + ATP + dGDP <=> dGTP(3-) + ADP in the intracellular. ATP:dGDP phosphotransferase (EC 2.7.4.6), encoded by ndk or pyk or MetaCyc_GH6N_2061_MONOMER.
- diphosphate(3-) + DNA <=> dGTP(3-) + DNA in the intracellular. Deoxyguanosine 5'-triphosphate:DNA deoxynucleotidyltransferase (DNA-directed) (EC 2.7.7.7), encoded by dnaN or holB or dnaX or BPUM_RS07850 or holA or polA or dnaE.
- adenine + 5-phosphoribosyl diphosphate <=> diphosphate(3-) + AMP in the intracellular. AMP:diphosphate phospho-D-ribosyltransferase (EC 2.4.2.7, 2.4.2.8), encoded by BPUM_RS11965 or MetaCyc_GH6N_2459_MONOMER.
- hypoxanthine + 5-phosphoribosyl diphosphate <=> diphosphate(3-) + IMP(2-) in the intracellular. IMP:diphosphate phospho-D-ribosyltransferase (EC 2.4.2.8), encoded by hpt or MetaCyc_GH6N_57_MONOMER.
- H(+) + IMP(2-) + L-aspartate(1-) + GTP <=> 2 H(+) + GDP(2-) + N(6)-(1,2-dicarboxylatoethyl)-AMP(4-) + phosphate in the intracellular. IMP:L-aspartate ligase (GDP-forming) (EC 6.3.4.4), encoded by BPUM_RS18305 or MetaCyc_GH6N_3778_MONOMER.
- AMP + fumarate(2-) <=> N(6)-(1,2-dicarboxylatoethyl)-AMP(4-) in the intracellular. N6-(1,2-dicarboxyethyl)AMP AMP-lyase (fumarate-forming) (EC 4.3.2.2), encoded by purB or MetaCyc_GH6N_636_MONOMER.
- H(+) + GMP(3-) + ATP <=> GDP(2-) + ADP in the intracellular. ATP:GMP phosphotransferase (EC 2.7.4.8), encoded by gmk or MetaCyc_GH6N_1522_MONOMER.
- H(+) + GTP + ADP <=> ATP + GDP(2-) in the intracellular. ATP:GDP phosphotransferase (EC 2.7.4.6, 2.7.4.8), encoded by ndk or pyk.
- H(+) + H2O + GTP <=> H(+) + GDP(2-) + phosphate in the intracellular. GTP phosphohydrolase (EC 3.6.1.15, 3.6.1.3, 3.6.1.5, 3.6.5.-, 3.6.5.1, 3.6.5.2, 3.6.5.3, 3.6.5.4, 3.6.5.5, 3.6.5.6, 3.6.5.n1), encoded by MetaCyc_GH6N_106_MONOMER or MetaCyc_GH6N_107_MONOMER or MetaCyc_GH6N_134_MONOMER or MetaCyc_GH6N_1304_MONOMER or MetaCyc_GH6N_1604_MONOMER or MetaCyc_GH6N_1606_MONOMER or MetaCyc_GH6N_1621_MONOMER or MetaCyc_GH6N_2234_MONOMER or MetaCyc_GH6N_3259_MONOMER or MetaCyc_GH6N_3427_MONOMER or MetaCyc_GH6N_2949_MONOMER or MetaCyc_GH6N_2489_MONOMER or MetaCyc_GH6N_2548_MONOMER.
- H(+) + guanosine 3',5'-bis(diphosphate) + H2O <=> diphosphate(3-) + GDP(2-) in the intracellular. guanosine-3',5'-bis(diphosphate) 3'-diphosphohydrolase (EC 3.1.7.2), encoded by MetaCyc_GH6N_2458_MONOMER.
- guanine + 5-phosphoribosyl diphosphate <=> diphosphate(3-) + GMP(3-) in the intracellular. GMP:diphosphate 5-phospho-alpha-D-ribosyltransferase (EC 2.4.2.22, 2.4.2.7, 2.4.2.8), encoded by hpt or xpt or BPUM_RS11965 or MetaCyc_GH6N_57_MONOMER.
- H2O + GTP <=> H(+) + diphosphate(3-) + GMP(3-) in the intracellular. GTP diphosphohydrolase (diphosphate-forming) (EC 3.5.4.25, 3.6.1.19, 3.6.1.55, 3.6.1.8, 3.6.1.9), encoded by BPUM_RS12395.
- guanosine + phosphate <=> GMP(3-) + H2O in the intracellular. Guanosine 5'-monophosphate phosphohydrolase (EC 3.1.3.1, 3.1.3.2, 3.1.3.25, 3.1.3.31, 3.1.3.5, 3.1.3.6, 3.6.1.11), encoded by MetaCyc_GH6N_2982_MONOMER.
- H(+) + ATP + sulfate <=> diphosphate(3-) + adenosine 5'-phosphosulfate in the intracellular. ATP:sulfate adenylyltransferase (EC 2.7.7.4), encoded by sat or MetaCyc_GH6N_1513_MONOMER.
- H(+) + 3'-phosphoadenosine-5'-phosphosulfate + ADP <=> adenosine 5'-phosphosulfate + ATP in the intracellular. ATP:adenylylsulfate 3'-phosphotransferase (EC 2.7.1.25), encoded by cysC or MetaCyc_GH6N_1514_MONOMER.
- H2O + ITP(3-) <=> H(+) + diphosphate(3-) + IMP(2-) in the intracellular. Inosine 5'-triphosphate pyrophosphohydrolase (EC 3.6.1.-, 3.6.1.19, 3.6.1.8), encoded by BPUM_RS12395.
- H(+) + NADH(2-) + 5'-xanthylate(2-) <=> IMP(2-) + H2O + NAD(+) in the intracellular. IMP:NAD+ oxidoreductase (EC 1.1.1.205), encoded by guaB or MetaCyc_GH6N_535_MONOMER.
- IMP(2-) + H2O <=> 5-formamido-1-(5-phospho-D-ribosyl)imidazole-4-carboxamide(2-) in the intracellular. IMP 1,2-hydrolase (decyclizing) (EC 2.1.2.3, 3.5.4.10), encoded by purH or MetaCyc_GH6N_644_MONOMER.
- 10-formyltetrahydrofolate(2-) + 5-amino-1-(5-phospho-D-ribosyl)imidazole-4-carboxamide(2-) <=> 5-formamido-1-(5-phospho-D-ribosyl)imidazole-4-carboxamide(2-) + (6S)-5,6,7,8-tetrahydrofolate in the intracellular. 10-Formyltetrahydrofolate:5'-phosphoribosyl-5-amino-4-imidazolecarboxamide formyltransferase (EC 2.1.2.3), encoded by purH or purN or BPUM_RS09665 or MetaCyc_GH6N_644_MONOMER.
- ATP + 5-amino-1-(5-phospho-D-ribosyl)imidazole-4-carboxamide(2-) + formate <=> 5-formamido-1-(5-phospho-D-ribosyl)imidazole-4-carboxamide(2-) + ADP + phosphate in the intracellular. 5-formaminoimidazole-4-carboxamide-1-beta-D-ribofuranosyl 5'-monophosphate synthetase (EC 6.3.4.-), encoded by purH.
- H(+) + N(2)-formyl-N(1)-(5-phospho-D-ribosyl)glycinamide(2-) + (6S)-5,6,7,8-tetrahydrofolate <=> 10-formyltetrahydrofolate(2-) + N(1)-(5-phospho-D-ribosyl)glycinamide(1-) in the intracellular. 10-Formyltetrahydrofolate:5'-phosphoribosylglycinamide formyltransferase (EC 2.1.2.2), encoded by purN or purH or BPUM_RS09665 or MetaCyc_GH6N_643_MONOMER.
- H(+) + N(1)-(5-phospho-D-ribosyl)glycinamide(1-) + ADP + phosphate <=> glycine + ATP + 5-phosphonato-D-ribosylaminium(1-) in the intracellular. 5-Phospho-D-ribosylamine:glycine ligase (ADP-forming) (EC 6.3.4.13), encoded by purD or MetaCyc_GH6N_645_MONOMER.
- glycine + 5-formimidoyltetrahydrofolate(2-) <=> N-formimidoylglycine zwitterion + (6S)-5,6,7,8-tetrahydrofolate in the intracellular. 5-Formiminotetrahydrofolate:glycine N-formiminotransferase (EC 2.1.2.4), encoded by MetaCyc_GH6N_3301_MONOMER.
- hypoxanthine + D-ribose 5-phosphate <=> IMP(2-) + H2O in the intracellular. 5'-Inosinate phosphoribohydrolase (EC 3.2.2.12), encoded by hpt.
- inosine + phosphate <=> IMP(2-) + H2O in the intracellular. Inosine 5'-monophosphate phosphohydrolase (EC 3.1.3.1, 3.1.3.31, 3.1.3.5), encoded by MetaCyc_GH6N_2982_MONOMER.
- H2O + hypoxanthine + NAD(+) <=> H(+) + NADH(2-) + 9H-xanthine in the intracellular. hypoxanthine:NAD+ oxidoreductase (EC 1.1.1.204, 1.17.1.4), no gene assigned.
- H(+) + 4-ureido-5-imidazole carboxylate <=> 9H-xanthine + H2O in the intracellular. R02141 (EC 3.5.2.-), no gene assigned.
- H(+) + diphosphate(3-) + 5'-xanthylate(2-) <=> XTP(3-) + H2O in the intracellular. XTP pyrophosphohydrolase (EC 3.6.1.-, 3.6.1.19), encoded by BPUM_RS12395.
- dITP + H2O <=> H(+) + diphosphate(3-) + dIMP in the intracellular. 2'-Deoxyinosine-5'-triphosphate pyrophosphohydrolase (EC 3.6.1.-, 3.6.1.19), encoded by BPUM_RS12395.
- 5-phosphoribosyl diphosphate + 5-amino-4-imidazolecarboxyamide <=> diphosphate(3-) + 5-amino-1-(5-phospho-D-ribosyl)imidazole-4-carboxamide(2-) in the intracellular. 1-(5'-Phosphoribosyl)-5-amino-4-imidazolecarboxamide:pyrophosphate phosphoribosyltransferase (EC 2.4.2.7), encoded by BPUM_RS11965.
- (2S)-2-[5-amino-1-(5-O-phosphonato-beta-D-ribosyl)imidazole-4-carboxamido]succinate <=> 5-amino-1-(5-phospho-D-ribosyl)imidazole-4-carboxamide(2-) + fumarate(2-) in the intracellular. 1-(5'-Phosphoribosyl)-5-amino-4-(N-succinocarboxamide)-imidazole AMP-lyase (EC 4.3.2.2), encoded by purB or MetaCyc_GH6N_636_MONOMER.
- guanine + alpha-D-ribose 1-phosphate(2-) <=> guanosine + phosphate in the intracellular. guanosine:phosphate alpha-D-ribosyltransferase (EC 2.4.2.1, 2.4.2.15), encoded by deoD or BPUM_RS10420 or MetaCyc_GH6N_1940_MONOMER or MetaCyc_GH6N_2137_MONOMER.
- adenosine + phosphate <=> adenine + alpha-D-ribose 1-phosphate(2-) in the intracellular. Adenosine:phosphate alpha-D-ribosyltransferase (EC 2.4.2.1, 2.4.2.28), encoded by deoD or BPUM_RS10420 or BPUM_RS03385 or BPUM_RS17845 or MetaCyc_GH6N_1940_MONOMER or MetaCyc_GH6N_2137_MONOMER.
- alpha-D-ribose 1-phosphate(2-) <=> D-ribose 5-phosphate in the intracellular. D-Ribose 1,5-phosphomutase (EC 5.4.2.2, 5.4.2.7), encoded by deoB or BPUM_RS04590 or MetaCyc_GH6N_2138_MONOMER.
- H(+) + AMP + 5-phosphoribosyl diphosphate <=> ATP + D-ribose 5-phosphate in the intracellular. ATP:D-ribose-5-phosphate diphosphotransferase (EC 2.7.6.1), encoded by BPUM_RS00325 or MetaCyc_GH6N_38_MONOMER.
- H2O + ADP-D-ribose <=> 2 H(+) + AMP + D-ribose 5-phosphate in the intracellular. ADP-ribose ribophosphohydrolase (EC 3.6.1.-, 3.6.1.13, 3.6.1.21, 3.6.1.53), encoded by BPUM_RS10470 or MetaCyc_GH6N_2147_MONOMER.
- H(+) + (2S)-2-[5-amino-1-(5-O-phosphonato-beta-D-ribosyl)imidazole-4-carboxamido]succinate + ADP + phosphate <=> ATP + L-aspartate(1-) + 5-amino-1-(5-phosphonato-D-ribosyl)imidazole-4-carboxylate in the intracellular. 1-(5-Phosphoribosyl)-5-amino-4-carboxyimidazole:L-aspartate ligase (ADP-forming) (EC 6.3.2.6), encoded by purC or MetaCyc_GH6N_637_MONOMER.
- 5-amino-1-(5-phosphonato-D-ribosyl)imidazole-4-carboxylate <=> 5-carboxylatoamino-1-(5-O-phosphonato-D-ribosyl)imidazole(3-) in the intracellular. 5-carboxyamino-1-(5-phospho-D-ribosyl)imidazole carboxymutase (EC 5.4.99.18), encoded by purE or MetaCyc_GH6N_634_MONOMER.
- ATP + ADP <=> ATP + ADP in the intracellular. ATP:ADP phosphatransferase (EC 2.4.2.12, 2.7.4.6, 3.6.4.10), encoded by ndk or pyk.
- AMP + ATP <=> 2 ADP in the intracellular. ATP:AMP phosphotransferase (EC 2.7.4.3), encoded by BPUM_RS00780 or MetaCyc_GH6N_131_MONOMER.
- H(+) + ATP + IDP <=> ITP(3-) + ADP in the intracellular. ATP:IDP phosphotransferase (EC 2.7.4.6), encoded by ndk.
- H2O + 2',3'-cyclic GMP <=> H(+) + 3'-GMP in the intracellular. 2',3'-Cyclic GMP 3'-nucleotidohydrolase (EC 3.1.4.16), encoded by BPUM_RS03770.
- H2O + 2',3'-cyclic AMP <=> H(+) + 3'-AMP in the intracellular. 2',3'-Cyclic AMP 3'-nucleotidohydrolase (EC 3.1.4.16), encoded by BPUM_RS03770.
- dIDP + ATP <=> dITP + ADP in the intracellular. ATP:dIDP phosphotransferase (EC 2.7.4.6), encoded by ndk.
- H(+) + AMP + ADP <=> adenosine + ATP in the intracellular. ATP:adenosine 5'-phosphotransferase (EC 2.7.1.20, 2.7.1.74), encoded by BPUM_RS00110.
- adenosine + phosphate <=> AMP + H2O in the intracellular. Adenosine 5'-monophosphate phosphohydrolase (EC 3.1.3.1, 3.1.3.2, 3.1.3.31, 3.1.3.5, 3.1.3.6, 3.6.1.11, 3.6.1.5, 3.6.1.9), encoded by BPUM_RS00110 or MetaCyc_GH6N_2982_MONOMER.
- H2O + ATP <=> H(+) + ADP + phosphate in the intracellular. ATP phosphohydrolase (EC 3.6.3.6), encoded by MetaCyc_GH6N_3755_MONOMER or MetaCyc_GH6N_153_MONOMER or MetaCyc_GH6N_1595_MONOMER or MetaCyc_GH6N_2548_MONOMER.
- 2 H(+) + guanosine 3',5'-bis(diphosphate) + phosphate <=> H(+) + guanosine 3'-diphosphate 5'-triphosphate + H2O in the intracellular. guanosine 3'-diphosphate 5'-triphosphate 5'-phosphohydrolase (EC 3.6.1.11, 3.6.1.40), no gene assigned.
- H(+) + AMP + guanosine 3'-diphosphate 5'-triphosphate <=> ATP + GTP in the intracellular. ATP:GTP 3'-diphosphotransferase (EC 2.7.6.5), encoded by yjbM or BPUM_RS11960 or MetaCyc_GH6N_2458_MONOMER.

Subsystem: Purine metabolism